Ascorbate and aldarate metabolism in Clostridium cellulovorans (strain ATCC 35296 / DSM 3052 / OCM 3 / 743B)
Subsystem of Path2Models BMID000000141134, a genome-scale metabolic model of Clostridium cellulovorans (strain ATCC 35296 / DSM 3052 / OCM 3 / 743B). It holds 1 reaction and 1 gene.
The model assigns no subsystems; reactions are grouped by the KEGG pathway of their KEGG reaction, so a group may be only a fragment of its pathway. Arrows are two-way because the pipeline did not curate directions.

1. L-ribulose-5-phosphate 4-epimerase, EC 5.1.3.4
   D-xylulose 5-phosphate(2-) <=> L-ribulose 5-phosphate(2-)  (intracellular)
   Genes: MetaCyc_GIXD_1293_MONOMER